De Novo Triacylglycerol Biosynthesis TG(16:0/20:0/22:2(13Z,16Z)) (SMP0065329, PW066339)

Organism: Mus musculus
Category: Metabolic

Description
A triglyceride (TG, triacylglycerol, TAG, or triacylglyceride) is an ester derived from glycerol and three fatty acids. Triglycerides are the main constituents of body fat in humans and other animals, as well as vegetable fat. They are also present in the blood to enable the bidirectional transference of adipose fat and blood glucose from the liver, and are a major component of human skin oils (Wikipedia). De novo biosynthesis of triglycerides is also known as the phosphatidic acid pathway, and it is mainly associated with the liver and adipose tissue. All membrane-localized enzymes are coloured dark green in the image. First, dihydroxyacetone phosphate (or glycerone phosphate) from glycolysis is used by the cytosolic enzyme glycerol-3-phosphate dehydrogenase [NAD(+)] to synthesize sn-glycerol 3-phosphate. Second, the mitochondrial outer membrane enzyme glycerol-3-phosphate acyltransferase esterifies an acyl-group to the sn-1 position of sn-glycerol 3-phosphate to form 1-acyl-sn-glycerol 3-phosphate (lysophosphatidic acid or LPA). The next three steps are localized to the endoplasmic reticulum membrane. The enzyme 1-acyl-sn-glycerol-3-phosphate acyltransferase converts LPA into phosphatidic acid (1,2-diacyl-sn-glycerol 3-phosphate) by esterifying an acyl-group to the sn-2 position of the glycerol backbone. Next, magnesium-dependent phosphatidate phosphatase catalyzes the conversion of phosphatidic acid into diacylglycerol. Last, the enzyme diacylglycerol O-acyltransferase synthesizes triacylglycerol from diacylglycerol and a fatty acyl-CoA.

Proteins
Diacylglycerol O-acyltransferase 1 (Dgat1, Q9Z2A7); Glycerol-3-phosphate acyltransferase 1, mitochondrial (Gpam, Q61586); Phosphatidate phosphatase LPIN1 (Lpin1, Q91ZP3); 1-acyl-sn-glycerol-3-phosphate acyltransferase beta (Agpat2, Q8K3K7); Glycerol-3-phosphate dehydrogenase [NAD(+)], cytoplasmic (Gpd1, P13707)

Metabolites
Coenzyme A; DG(16:0/20:0/0:0); Dihydroxyacetone phosphate; Docosadienoyl-CoA; Eicosanoyl-CoA; Glycerol 3-phosphate; Hydrogen Ion; LPA(16:0/0:0); NAD; NADH; PA(16:0/20:0); Palmityl-CoA; Phosphate; TG(16:0/20:0/22:2(13Z,16Z)); Water

Reactions and transport
1. NADH + Dihydroxyacetone phosphate + Hydrogen Ion => NAD + Glycerol 3-phosphate; catalyst: Glycerol-3-phosphate dehydrogenase [NAD(+)], cytoplasmic (Gpd1)
2. Palmityl-CoA + Glycerol 3-phosphate => Coenzyme A + LPA(16:0/0:0); catalyst: Glycerol-3-phosphate acyltransferase 1, mitochondrial (Gpam)
3. Transport: LPA(16:0/0:0) [Mitochondrial Outer Membrane] => LPA(16:0/0:0) [Endoplasmic Reticulum Membrane]
4. Eicosanoyl-CoA + LPA(16:0/0:0) => Coenzyme A + PA(16:0/20:0); catalyst: 1-acyl-sn-glycerol-3-phosphate acyltransferase beta (Agpat2)
5. Water + PA(16:0/20:0) => DG(16:0/20:0/0:0) + Phosphate; catalyst: Phosphatidate phosphatase LPIN1 (Lpin1)
6. DG(16:0/20:0/0:0) + Docosadienoyl-CoA => Coenzyme A + TG(16:0/20:0/22:2(13Z,16Z)); catalyst: Diacylglycerol O-acyltransferase 1 (Dgat1)

Linked pathways
Glycolysis via Dihydroxyacetone phosphate